Cardiolipin Biosynthesis CL(12:0/a-13:0/a-17:0/25:0) (PW268077)

Organism: Mus musculus
Category: Metabolic
Propagated by homology from PW193587

Description:
Cardiolipin (CL) is an important component of the inner mitochondrial membrane where it constitutes about 20% of the total lipid composition. It is essential for the optimal function of numerous enzymes that are involved in mitochondrial energy metabolism (Wikipedia). Cardiolipin biosynthesis occurs mainly in the mitochondria, but there also exists an alternative synthesis route for CDP-diacylglycerol that takes place in the endoplasmic reticulum. This second route may supplement this pathway. All membrane-localized enzymes are coloured dark green in the image. First, dihydroxyacetone phosphate (or glycerone phosphate) from glycolysis is used by the cytosolic enzyme glycerol-3-phosphate dehydrogenase [NAD(+)] to synthesize sn-glycerol 3-phosphate. Second, the mitochondrial outer membrane enzyme glycerol-3-phosphate acyltransferase esterifies an acyl-group to the sn-1 position of sn-glycerol 3-phosphate to form 1-acyl-sn-glycerol 3-phosphate (lysophosphatidic acid or LPA). Third, the enzyme 1-acyl-sn-glycerol-3-phosphate acyltransferase converts LPA into phosphatidic acid (PA or 1,2-diacyl-sn-glycerol 3-phosphate) by esterifying an acyl-group to the sn-2 position of the glycerol backbone. PA is then transferred to the inner mitochondrial membrane to continue cardiolipin synthesis. Fourth, magnesium-dependent phosphatidate cytidylyltransferase catalyzes the conversion of PA into CDP-diacylglycerol. Fifth, CDP-diacylglycerol--glycerol-3-phosphate 3-phosphatidyltransferase synthesizes phosphatidylglycerophosphate (PGP). Sixth, phosphatidylglycerophosphatase and protein-tyrosine phosphatase dephosphorylates PGP to form phosphatidylglycerol (PG). Last, cardiolipin synthase catalyzes the synthesis of cardiolipin by transferring a phosphatidyl group from a second CDP-diacylglycerol to PG. It requires a divalent metal cation cofactor.